One subsystem of AGORA2 Fusobacterium nucleatum subsp animalis 3 1 33, a genome-scale metabolic model of Fusobacterium nucleatum subsp animalis 3 1 33, version 2.01: 31 reactions and 34 genes.

1. Cobinamide adenyltransferase, EC 2.5.1.17
   ATP + Cobinamide + H+ <=> Adenosyl cobinamide + triphosphate(5-)  (cytosol)
   Genes: 469603.3.peg.1183 or 469603.3.peg.1875 or 469603.3.peg.296

2. Adenosyl cobinamide kinase, EC 2.7.1.156
   Adenosyl cobinamide + ATP => Adenosyl cobinamide phosphate + ADP + H+  (cytosol)
   Genes: 469603.3.peg.935

3. Adenosyl cobinamide phosphate guanyltransferase, EC 2.7.1.156
   Adenosyl cobinamide phosphate + GTP + H+ => Adenosine-GDP-cobinamide + Diphosphate  (cytosol)
   Genes: 469603.3.935_35.peg

4. Adenosylcobalamin 5-phosphate synthase, EC 3.1.3.73
   Adenosine-GDP-cobinamide + N1-(alpha-D-ribosyl)-5,6-dimethylbenzimidazole => Adenosylcobalamin + GMP + H+  (cytosol)
   Genes: 469603.3.936_37.peg

5. cob(I)alamin adenosyltransferase, EC 2.5.1.17
   ATP + Cob(I)alamin + H+ <=> Adenosylcobalamin + triphosphate(5-)  (cytosol)
   Genes: 469603.3.peg.1183 or 469603.3.peg.1875 or 469603.3.peg.296

6. Adenosyl cobinamide kinase (GTP), EC 2.7.1.156
   Adenosyl cobinamide + GTP => Adenosyl cobinamide phosphate + GDP + H+  (cytosol)
   Genes: 469603.3.peg.935

7. precorrin-3B C17-methyltransferase, EC 2.1.1.131
   S-Adenosyl-L-methionine + cobalt-precorrin 3 => S-Adenosyl-L-homocysteine + cobalt-precorrin 4  (cytosol)
   Genes: 469603.3.472_8.peg or 469603.3.473_7.peg

8. precorrin-5 C1-methyltransferase, EC 2.1.1.-
   S-Adenosyl-L-methionine + cobalt-precorrin 5 + H2O => Acetaldehyde + S-Adenosyl-L-homocysteine + cobalt-precorrin 6 + H+  (cytosol)
   Genes: 469603.3.peg.492

9. precorrin-6A reductase, EC 1.3.1.54
   cobalt-precorrin 6 + H+ + NADPH => cobalt-dihydro-precorrin 6 + NADP+  (cytosol)
   Genes: 469603.3.471_16.peg

10. precorrin-6Y C5,15-methyltransferase (decarboxylating), EC 2.1.1.132
   2 S-Adenosyl-L-methionine + cobalt-dihydro-precorrin 6 => 2 S-Adenosyl-L-homocysteine + CO2 + cobalt-precorrin 8 + H+  (cytosol)
   Genes: 469603.3.491_22.peg

11. precorrin-8X methylmutase, EC 5.4.1.2
   cobalt-precorrin 8 <=> Cobyrinate  (cytosol)
   Genes: 469603.3.496_25.peg

12. Cob(II)yrinate a,c-diamide synthase (glutamine-hydrolysing), EC 6.3.1.-
   2 ATP + Cobyrinate + 2 L-glutamine + H2O => 2 ADP + Cob(II)yrinate a,c diamide + 2 L-glutamate + H+ + Diphosphate  (cytosol)
   Genes: 469603.3.497_28.peg

13. cob(II)yrinic acid a,c-diamide reductase, EC 1.16.8.1
   2 Cob(II)yrinate a,c diamide + NADH => 2 Cob(I)yrinate a,c diamide + H+ + NAD+  (cytosol)
   Genes: 469603.3.peg.497

14. cob(I)yrinic acid a,c-diamide adenosyltransferase, EC 2.5.1.17
   ATP + Cob(I)yrinate a,c diamide + H+ => Adenosyl cobyrinate diamide + triphosphate(5-)  (cytosol)
   Genes: 469603.3.1183_30_31.peg or 469603.3.1183_30_31.peg or 469603.3.1404_31.peg or 469603.3.1875_29.peg or 469603.3.296_31.peg

15. adenosylcobyric acid synthase (glutamine-hydrolysing), EC 6.3.5.10
   Adenosyl cobyrinate diamide + 4 ATP + 4 L-glutamine + 4 H2O => adenosyl-cobyric acid + 4 ADP + 4 L-glutamate + 4 H+ + 4 phosphate  (cytosol)
   Genes: 469603.3.1518.peg or 469603.3.502.peg

16. adenosylcobinamide-phosphate synthase, EC 6.3.1.10
   adenosyl-cobyric acid + 1-Aminopropan-2-ol + ATP => Adenosyl cobinamide + ADP + H+ + phosphate  (cytosol)
   Genes: 469603.3.935_35.peg

17. adenosylcobinamide-phosphate synthase, EC 6.3.1.10
   adenosyl-cobyric acid + D-1-Aminopropan-2-ol O-phosphate + ATP => Adenosyl cobinamide phosphate + ADP + H+ + phosphate  (cytosol)
   Genes: 469603.3.500_33.peg

18. Precorrin-5 C1-methyltransferase, step 2
   S-Adenosyl-L-methionine + Cobalt-precorrin-5b => S-Adenosyl-L-homocysteine + cobalt-precorrin 6  (cytosol)
   Genes: 469603.3.492_14.peg

19. precorrin-3B C17-methyltransferase, EC 2.1.1.131
   S-Adenosyl-L-methionine + Precorrin 3B => S-Adenosyl-L-homocysteine + 3 H+ + Precorrin 4  (cytosol)
   Genes: 469603.3.472_8.peg or 469603.3.473_7.peg

20. precorrin-4 C11-methyltransferase, EC 2.1.1.133
   S-Adenosyl-L-methionine + Precorrin 4 => S-Adenosyl-L-homocysteine + H+ + Precorrin 5  (cytosol)
   Genes: 469603.3.482.peg

21. precorrin-6A reductase, EC 1.3.1.54
   H+ + NADPH + Precorrin 6A => NADP+ + Precorrin 6B  (cytosol)
   Genes: 469603.3.471_16.peg

22. precorrin-6Y C5,15-methyltransferase (decarboxylating), EC 2.1.1.132
   2 S-Adenosyl-L-methionine + Precorrin 6B => 2 S-Adenosyl-L-homocysteine + CO2 + 2 H+ + Precorrin 8  (cytosol)
   Genes: 469603.3.489_18.peg

23. precorrin-8X methylmutase, EC 5.4.1.2
   H+ + Precorrin 8 => Hydrogenobyrinate  (cytosol)
   Genes: 469603.3.496_25.peg

24. Hydrogenobyrinate  <=> Hydrogenobyrinate a,c diamide, EC 6.3.5.9, 6.3.5.11
   2 ATP + 2 L-glutamine + H2O + Hydrogenobyrinate => 2 ADP + 2 L-glutamate + H+ + Hydrogenobyrinate a,c diamide + Diphosphate  (cytosol)
   Genes: 469603.3.497_28.peg

25. alpha-ribazole 5-phosphate phosphatase, EC 3.1.3.-
   N1-(5-Phospho-alpha-D-ribosyl)-5,6-dimethylbenzimidazole + H2O => phosphate + N1-(alpha-D-ribosyl)-5,6-dimethylbenzimidazole  (cytosol)
   Genes: 469603.3.peg.937

26. threonine-phosphate decarboxylase, EC 4.1.1.81
   H+ + L-Threonine O-3-phosphate => D-1-Aminopropan-2-ol O-phosphate + CO2  (cytosol)
   Genes: 469603.3.498.peg

27. uroporphyrinogen methyltransferase, EC 2.1.1.107
   2 S-Adenosyl-L-methionine + Uroporphyrinogen III => 2 S-Adenosyl-L-homocysteine + dihydrosirohydrochlorin + H+  (cytosol)
   Genes: 469603.3.peg.583 and 469603.3.peg.584

28. precorrin-2 C20-methyltransferase, EC 2.1.1.130
   S-Adenosyl-L-methionine + dihydrosirohydrochlorin => S-Adenosyl-L-homocysteine + H+ + Precorrin 3 A  (cytosol)
   Genes: 469603.3.484.peg

29. sirohydrochlorin dehydrogenase (NAD), EC 1.3.1.76, 2.1.1.107
   dihydrosirohydrochlorin + NAD+ => H+ + NADH + sirohydrochlorin  (cytosol)
   Genes: 469603.3.583_2.peg or 469603.3.584_2.peg or 469603.3.829_1.peg

30. sirohydrochlorin cobaltochelatase, irreversible, EC 4.99.1.3
   Co2+ + sirohydrochlorin => cobalt-precorrin 2 + H+  (cytosol)
   Genes: 469603.3.256_3.peg

31. sirohydrochlorin ferrochelatase, EC 2.1.1.107, 1.3.1.76, 4.99.1.4
   Fe2+ + sirohydrochlorin => 3 H+ + Siroheme  (cytosol)
   Genes: 469603.3.peg.829

Genes: 469603.3.935_35.peg, 469603.3.500_33.peg, 469603.3.1518.peg, 469603.3.502.peg, 469603.3.peg.935, 469603.3.936_37.peg, 469603.3.peg.1183, 469603.3.peg.1875, 469603.3.peg.296, 469603.3.472_8.peg, 469603.3.473_7.peg, 469603.3.peg.492, 469603.3.492_14.peg, 469603.3.491_22.peg, 469603.3.471_16.peg, 469603.3.496_25.peg, 469603.3.1183_30_31.peg, 469603.3.1404_31.peg, 469603.3.1875_29.peg, 469603.3.296_31.peg, 469603.3.peg.497, 469603.3.497_28.peg, 469603.3.482.peg, 469603.3.484.peg, 469603.3.489_18.peg, 469603.3.peg.937, 469603.3.256_3.peg, 469603.3.583_2.peg, 469603.3.584_2.peg, 469603.3.829_1.peg, 469603.3.peg.829, 469603.3.498.peg, 469603.3.peg.583, 469603.3.peg.584

Subsystem: Vitamin B12 metabolism